toluene degradation II (aerobic) (via 4-methylcatechol) in Serinicoccus marinus
Subsystem of Serinicoccus-marinus (paromita98/RECONSTRUCTION-OF-GENOME-SCALE-METABOLIC-MODEL), a genome-scale metabolic model of Serinicoccus marinus. It holds 6 reactions.

1. Catechol:oxygen 2,3-oxidoreductase(decyclizing) (rxn00587_c0), EC 1.13.11.2
   O2 + Catechol → H+ + 2-Hydroxymuconic semialdehyde  (cytosol)

2. 3-Methylcatechol:oxygen 2,3-oxidoreductase(decyclizing) (rxn02861_c0), EC 1.13.11.2
   O2 + 3-Methylcatechol → H+ + 2-Hydroxy-6-oxo-hept-2,4-dienoate  (cytosol)

3. 4-Methylcatechol:oxygen 2,3-oxidoreductase(decyclizing) (rxn03607_c0), EC 1.13.11.2
   O2 + 4-Methylcatechol → H+ + 2-Hydroxy-5-methyl-cis,cis-muconic semialdehyde  (cytosol)

4. rxn03704 (rxn03704_c0), EC 1.13.11.2
   O2 + 3-Vinylcatechol → H+ + 2-Hydroxy-6-oxoocta-2,4,7-trienoate  (cytosol)

5. rxn03706 (rxn03706_c0), EC 1.13.11.2
   O2 + 4-Chlorocatechol → H+ + 5-Chloro-2-hydroxymuconic semialdehyde  (cytosol)

6. 2,3-dihydroxybenzenesulfonate 2,3-dioxygenase (rxn07602_c0), EC 1.13.11.2
   H2O + O2 + 3-Sulfocatechol → 2 H+ + Sulfite + 2-Hydroxymuconate  (cytosol)